Pyruvate metabolism in Streptococcus parasanguinis ATCC 903
Subsystem of AGORA 1.03 Streptococcus parasanguinis ATCC 903, a genome-scale metabolic model of Streptococcus parasanguinis ATCC 903. It holds 15 reactions and 18 genes.

1. acetate kinase, EC 2.7.2.1, 2.7.2.15
   acetate + ATP <-> Acetyl phosphate + ADP  (cytosol)
   Genes: g.3590.peg.169

2. phosphotransacetylase, EC 2.3.1.8
   Acetyl-CoA + phosphate <-> Acetyl phosphate + CoA  (cytosol)
   Genes: g.3590.peg.1047

3. alcohol dehydrogenase (glycerol), EC 1.1.1.21, 1.1.1.72
   D-Glyceraldehyde + H+ + NADH <-> Glycerol + NAD+  (cytosol)
   Genes: g.3590.peg.833 or g.3590.peg.783 or g.3590.peg.1817 or g.3590.peg.61 or g.3590.peg.188

4. S lactate acetaldehyde lyase formate forming, irreversible
   (S)-lactate -> acetaldehyde + Formate  (cytosol)
   Genes: g.3590.peg.1798

5. acetaldehyde dehydrogenase (acetylating), EC 1.2.1.10
   acetaldehyde + CoA + NAD+ <-> Acetyl-CoA + H+ + NADH  (cytosol)
   Genes: g.3590.peg.783

6. Acetyl-CoA:carbon-dioxide ligase (ADP-forming)
   Acetyl-CoA + Carboxybiotin-carboxyl-carrier protein -> Holocarboxylase (biotin covalent bound to Lys residue of apoC) + Malonyl-CoA  (cytosol)
   Genes: g.3590.peg.1994 and unknown gene

7. L-Lactate dehydrogenase (ubiquinone), EC 1.1.2.3
   (S)-lactate + Ubiquinone-8 -> pyruvate + Ubiquinol-8  (cytosol)
   Genes: g.3590.peg.1860 or g.3590.peg.1049

8. L-Lactate dehydrogenase, reversible
   2 Ferricytochrome c + (S)-lactate <-> 2 Ferrocytochrome C + 2 H+ + pyruvate  (cytosol)
   Genes: g.3590.peg.1049 or g.3590.peg.1860

9. pyruvate formate lyase, EC 2.3.1.54
   CoA + pyruvate -> Acetyl-CoA + Formate  (cytosol)
   Genes: g.3590.peg.511 or g.3590.peg.1343

10. pyruvate oxidase
   H+ + O2 + phosphate + pyruvate -> Acetyl phosphate + CO2 + Hydrogen peroxide  (cytosol)
   Genes: g.3590.peg.159

11. L-Lactate dehydrogenase (menaquinone), EC 1.1.2.3
   (S)-lactate + Menaquinone 8 -> Menaquinol 8 + pyruvate  (cytosol)
   Genes: g.3590.peg.1049 or g.3590.peg.1860

12. phosphoenolpyruvate carboxylase, reversible
   H+ + Oxaloacetate + phosphate <-> CO2 + H2O + Phosphoenolpyruvate  (cytosol)
   Genes: g.3590.peg.1441

13. Pyrophosphate:acetate phosphotransferase
   acetate + Diphosphate -> Acetyl phosphate + phosphate  (cytosol)
   Genes: g.3590.peg.1662

14. Hydroxyacylglutathione Hydrolase, EC 3.1.2.6
   H2O + (R)-S-lactoylglutathionate(1-) -> Reduced glutathione + H+ + (R)-lactate  (cytosol)
   Genes: g.3590.peg.1865

15. Lactoylglutathione Lyase, EC 4.4.1.5
   Reduced glutathione + methylglyoxal -> (R)-S-lactoylglutathionate(1-)  (cytosol)
   Genes: g.3590.peg.177

Genes: g.3590.peg.783, g.3590.peg.1994, g.3590.peg.169, g.3590.peg.833, g.3590.peg.1817, g.3590.peg.61, g.3590.peg.188, g.3590.peg.1865, g.3590.peg.1798, g.3590.peg.177, g.3590.peg.1860, g.3590.peg.1049, g.3590.peg.511, g.3590.peg.1343, g.3590.peg.1441, g.3590.peg.1662, g.3590.peg.1047, g.3590.peg.159